Cardiolipin Biosynthesis CL(20:4(8Z,11Z,14Z,17Z)/20:3(5Z,8Z,11Z)/18:2(9Z,12Z)/18:2(9Z,12Z)) (SMP0095285, PW096306)

Organism: Rattus norvegicus
Category: Metabolite Pathway / Metabolic

Reactions and transport
1. NADH + Dihydroxyacetone phosphate + Hydrogen Ion => NAD + Glycerol 3-phosphate; catalysed by Glycerol-3-phosphate dehydrogenase [NAD(+)], cytoplasmic (Gpd1l)
2. Eicosatetraenoyl-CoA + Glycerol 3-phosphate => Coenzyme A + LPA(20:4(8Z,11Z,14Z,17Z)/0:0); catalysed by Glycerol-3-phosphate acyltransferase 2, mitochondrial (Gpat2)
3. LPA(20:4(8Z,11Z,14Z,17Z)/0:0) + Meadoyl-CoA => Coenzyme A + PA(20:4(8Z,11Z,14Z,17Z)/20:3(5Z,8Z,11Z)); catalysed by 1-acylglycerol-3-phosphate O-acyltransferase 1
4. Transport: PA(20:4(8Z,11Z,14Z,17Z)/20:3(5Z,8Z,11Z)) [Mitochondrial Outer Membrane] => PA(20:4(8Z,11Z,14Z,17Z)/20:3(5Z,8Z,11Z)) [Mitochondrial Inner Membrane]
5. Cytidine triphosphate + PA(20:4(8Z,11Z,14Z,17Z)/20:3(5Z,8Z,11Z)) => CDP-DG(20:4(8Z,11Z,14Z,17Z)/20:3(5Z,8Z,11Z)) + Pyrophosphate; catalysed by Phosphatidate cytidylyltransferase (Cds2); EC 2.7.7.41
6. CDP-DG(20:4(8Z,11Z,14Z,17Z)/20:3(5Z,8Z,11Z)) + Glycerol 3-phosphate => Cytidine monophosphate + PGP(20:4(8Z,11Z,14Z,17Z)/20:3(5Z,8Z,11Z)); catalysed by CDP-diacylglycerol--glycerol-3-phosphate 3-phosphatidyltransferase (Pgs1); EC 2.7.8.5
7. PGP(20:4(8Z,11Z,14Z,17Z)/20:3(5Z,8Z,11Z)) + Water => PG(20:4(8Z,11Z,14Z,17Z)/20:3(5Z,8Z,11Z)) + Phosphate; catalysed by Phosphatidylglycerophosphatase and protein-tyrosine phosphatase 1 (Ptpmt1)
8. CDP-DG(18:2(9Z,12Z)/18:2(9Z,12Z)) + PG(20:4(8Z,11Z,14Z,17Z)/20:3(5Z,8Z,11Z)) => Cytidine monophosphate + CL(20:4(8Z,11Z,14Z,17Z)/20:3(5Z,8Z,11Z)/18:2(9Z,12Z)/18:2(9Z,12Z)); catalysed by Cardiolipin synthase (CMP-forming) (Crls1)

Linked pathways
Glycolysis via Dihydroxyacetone phosphate

Proteins
Phosphatidate cytidylyltransferase (Cds2, G3V8W2); Phosphatidylglycerophosphatase and protein-tyrosine phosphatase 1 (Ptpmt1, G3V7B6); CDP-diacylglycerol--glycerol-3-phosphate 3-phosphatidyltransferase (Pgs1, D4A5W8); Cardiolipin synthase (CMP-forming) (Crls1, Q5U2V5); Glycerol-3-phosphate dehydrogenase [NAD(+)] (Gpd1l, D3ZAP9); Glycerol-3-phosphate acyltransferase 2, mitochondrial (Gpat2, D3ZI76); 1-acylglycerol-3-phosphate O-acyltransferase 1

Metabolites
CDP-DG(18:2(9Z,12Z)/18:2(9Z,12Z)); CDP-DG(20:4(8Z,11Z,14Z,17Z)/20:3(5Z,8Z,11Z)); CL(20:4(8Z,11Z,14Z,17Z)/20:3(5Z,8Z,11Z)/18:2(9Z,12Z)/18:2(9Z,12Z)); Coenzyme A; Cytidine monophosphate; Cytidine triphosphate; Dihydroxyacetone phosphate; Eicosatetraenoyl-CoA; Glycerol 3-phosphate; Hydrogen Ion; LPA(20:4(8Z,11Z,14Z,17Z)/0:0); Meadoyl-CoA; NAD; NADH; PA(20:4(8Z,11Z,14Z,17Z)/20:3(5Z,8Z,11Z)); PG(20:4(8Z,11Z,14Z,17Z)/20:3(5Z,8Z,11Z)); PGP(20:4(8Z,11Z,14Z,17Z)/20:3(5Z,8Z,11Z)); Phosphate; Pyrophosphate; Water

Description
Cardiolipin (CL) is an important component of the inner mitochondrial membrane where it constitutes about 20% of the total lipid composition. It is essential for the optimal function of numerous enzymes that are involved in mitochondrial energy metabolism (Wikipedia). Cardiolipin biosynthesis occurs mainly in the mitochondria, but there also exists an alternative synthesis route for CDP-diacylglycerol that takes place in the endoplasmic reticulum. This second route may supplement this pathway. All membrane-localized enzymes are coloured dark green in the image. First, dihydroxyacetone phosphate (or glycerone phosphate) from glycolysis is used by the cytosolic enzyme glycerol-3-phosphate dehydrogenase [NAD(+)] to synthesize sn-glycerol 3-phosphate. Second, the mitochondrial outer membrane enzyme glycerol-3-phosphate acyltransferase esterifies an acyl-group to the sn-1 position of sn-glycerol 3-phosphate to form 1-acyl-sn-glycerol 3-phosphate (lysophosphatidic acid or LPA). Third, the enzyme 1-acyl-sn-glycerol-3-phosphate acyltransferase converts LPA into phosphatidic acid (PA or 1,2-diacyl-sn-glycerol 3-phosphate) by esterifying an acyl-group to the sn-2 position of the glycerol backbone. PA is then transferred to the inner mitochondrial membrane to continue cardiolipin synthesis. Fourth, magnesium-dependent phosphatidate cytidylyltransferase catalyzes the conversion of PA into CDP-diacylglycerol. Fifth, CDP-diacylglycerol--glycerol-3-phosphate 3-phosphatidyltransferase synthesizes phosphatidylglycerophosphate (PGP). Sixth, phosphatidylglycerophosphatase and protein-tyrosine phosphatase dephosphorylates PGP to form phosphatidylglycerol (PG). Last, cardiolipin synthase catalyzes the synthesis of cardiolipin by transferring a phosphatidyl group from a second CDP-diacylglycerol to PG. It requires a divalent metal cation cofactor.

References
PMID 15057822, PMID 22673903, PMID 15489334, PMID 15632090